Lipopolysaccharide biosynthesis in Escherichia coli KTE53
Subsystem of AGORA2 Escherichia coli KTE53, a genome-scale metabolic model of Escherichia coli KTE53, version 2.01. It holds 31 reactions and 34 genes.

1. Glucosyltransferase IV, reversible, EC 2.4.1.-
   phosphate + Sucrose ⇌ D-Fructose + D-Glucose 1-phosphate  (cytosol)
   Genes: WP_001441953.1

2. 3-deoxy-D-manno-octulosonic-acid 8-phosphate synthease, reversible, EC 2.5.1.55
   D-Arabinose 5-phosphate + H2O + Phosphoenolpyruvate ⇌ 3-Deoxy-D-manno-octulosonate 8-phosphate + phosphate  (cytosol)
   Genes: A1SE_RS13680

3. 3-deoxy-manno-octulosonate-8-phosphatase, EC 3.1.3.45
   H2O + 3-Deoxy-D-manno-octulosonate 8-phosphate → 3-Deoxy-D-manno-2-octulosonate + phosphate  (cytosol)
   Genes: A1SE_RS03020

4. 3-deoxy-manno-octulosonate cytidylyltransferase, EC 2.7.7.38
   CTP + 3-Deoxy-D-manno-2-octulosonate → CMP-3-deoxy-D-manno-octulosonate + Diphosphate  (cytosol)
   Genes: (WP_000011621.1 or WP_000030758.1 or A1SE_RS04285 or A1SE_RS15260) or (A1SE_RS20955 or WP_000922440.1 or A1SE_RS12960)

5. 3-deoxy-D-manno-octulosonic acid transferase, EC 2.4.99.13
   CMP-3-deoxy-D-manno-octulosonate + KDO-lipid IV(A) ⇌ CMP + H+ + KDO(2)-lipid IV(A)  (cytosol)

6. Endotoxin Synthesis (lauroyl transferase), EC 2.3.1.-
   Dodecanoyl-ACP (n-C12:0ACP) + KDO(2)-lipid IV(A) → acyl carrier protein + KDO(2)-lipid IV(A) with laurate  (cytosol)
   Genes: A1SE_RS07865 or WP_001295958.1 or A1SE_RS10755 or A1SE_RS14690

7. Endotoxin Synthesis (myristoyl transferase), EC 2.3.1.-
   KDO(2)-lipid IV(A) with laurate + Myristoyl-ACP (n-C14:0ACP) → acyl carrier protein + KDO(2)-lipid (A)  (cytosol)
   Genes: WP_001304294.1

8. heptosyltransferase I (LPS core synthesis), EC 2.4.1.-
   ADP-L-glycero-D-manno-heptose + KDO(2)-lipid (A) → ADP + H+ + heptosyl-kdo2-lipidA  (cytosol)
   Genes: A1SE_RS00875

9. heptosyltransferase II (LPS core synthesis), EC 2.4.1.-
   ADP-L-glycero-D-manno-heptose + heptosyl-kdo2-lipidA → ADP + H+ + heptosyl-heptosyl-kdo2-lipidA  (cytosol)
   Genes: A1SE_RS00880

10. LPS heptose kinase I (LPS core synthesis), EC 2.7.1.166
   ATP + heptosyl-heptosyl-kdo2-lipidA → ADP + H+ + phospho-heptosyl-heptosyl-kdo2-lipidA  (cytosol)
   Genes: A1SE_RS00840

11. heptosyltransferase III (LPS core synthesis), EC 2.4.1.-
   ADP-L-glycero-D-manno-heptose + phospho-heptosyl-heptosyl-kdo2-lipidA → ADP + H+ + heptosyl-phospho-heptosyl-heptosyl-kdo2-lipidA  (cytosol)
   Genes: A1SE_RS00830

12. LPS heptose kinase II (LPS core synthesis), EC 2.7.1.167
   ATP + heptosyl-phospho-heptosyl-heptosyl-kdo2-lipidA → ADP + H+ + phospho-heptosyl-phospho-heptosyl-heptosyl-kdo2-lipidA  (cytosol)
   Genes: A1SE_RS00855

13. 3-deoxy-D-manno-octulosonic acid transferase III (LPS core biosynthesis), EC 2.4.99.12
   CMP-3-deoxy-D-manno-octulosonate + phospho-heptosyl-phospho-heptosyl-heptosyl-kdo2-lipidA → CMP + H+ + kdo-phospho-heptosyl-phospho-heptosyl-heptosyl-kdo2-lipidA  (cytosol)

14. rhamnosyltransferase I (LPS core biosynthesis), EC 2.4.1.-
   dTDP-L-rhamnose + kdo-phospho-heptosyl-phospho-heptosyl-heptosyl-kdo2-lipidA → dTDP + H+ + inner core oligosaccharide lipid A (E coli)  (cytosol)

15. glucosyltransferase I (LPS core synthesis), EC 2.4.1.-
   inner core oligosaccharide lipid A (E coli) + UDPglucose → glucosyl-inner core oligosaccharide lipid A + H+ + UDP  (cytosol)
   Genes: A1SE_RS00835

16. galactosyltransferase I (LPS core synthesis), EC 2.4.1.-
   glucosyl-inner core oligosaccharide lipid A + UDPglucose → galactosyl-glucosyl-inner core oligosaccharide lipid A + H+ + UDP  (cytosol)

17. glucosyltransferase II (LPS core synthesis), EC 2.4.1.-
   galactosyl-glucosyl-inner core oligosaccharide lipid A + UDPglucose → glucosyl-galactosyl-glucosyl-inner core oligosaccharide lipid A + H+ + UDP  (cytosol)

18. glucosyltransferase III (LPS core synthesis), EC 2.4.1.-
   glucosyl-galactosyl-glucosyl-inner core oligosaccharide lipid A + UDPglucose → glucosyl-glucosyl-galactosyl-glucosyl-inner core oligosaccharide lipid A + H+ + UDP  (cytosol)
   Genes: A1SE_RS00860

19. heptosyltransferase IV (LPS core synthesis), EC 2.4.1.56
   ADP-L-glycero-D-manno-heptose + glucosyl-glucosyl-galactosyl-glucosyl-inner core oligosaccharide lipid A → ADP + core oligosaccharide lipid A + H+  (cytosol)

20. 3-deoxy-D-manno-octulosonic acid transferase, EC 2.4.99.12
   CMP-3-deoxy-D-manno-octulosonate + 2,3,23-Tetrakis(beta-hydroxymyristoyl)-D-glucosaminyl-1,6-beta-D-glucosamine 1,4-bisphosphate → CMP + H+ + KDO-lipid IV(A)  (cytosol)

21. sedoheptulose 7-phosphate isomerase (reversible), EC 5.3.1.-
   Sedoheptulose 7-phosphate ⇌ D-Glycero-D-manno-heptose 7-phosphate  (cytosol)

22. D-glycero-D-manno-heptose 7-phosphate kinase, EC 2.7.1.167, 2.7.7.70
   ATP + D-Glycero-D-manno-heptose 7-phosphate → ADP + D-Glycero-D-manno-heptose 1,7-bisphosphate + H+  (cytosol)

23. D-glycero-D-manno-heptose 1,7-bisphosphate phosphatase, EC 3.1.3.82, 3.1.3.83
   D-Glycero-D-manno-heptose 1,7-bisphosphate + H2O → D-Glycero-D-manno-heptose 1-phosphate + phosphate  (cytosol)
   Genes: A1SE_RS20820 or WP_001555570.1

24. D-glycero-D-manno-hepose 1-phosphate adenyltransferase, EC 2.7.1.167, 2.7.7.70
   ATP + D-Glycero-D-manno-heptose 1-phosphate + H+ → ADP-D-glycero-D-manno-heptose + Diphosphate  (cytosol)

25. ADP-D-glycero-D-manno-heptose epimerase, EC 5.1.3.20
   ADP-D-glycero-D-manno-heptose → ADP-L-glycero-D-manno-heptose  (cytosol)
   Genes: A1SE_RS00885 or WP_001304537.1

26. dTDP-4-dehydrorhamnose reductase, reversible, EC 1.1.1.133
   dTDP-4-dehydro-6-deoxy-L-mannose(2-) + H+ + NADPH ⇌ dTDP-L-rhamnose + NADP+  (cytosol)

27. UDP-3-O-acetylglucosamine deacetylase, EC 3.5.1.108
   H2O + UDP-3-O-(3-hydroxytetradecanoyl)-N-acetylglucosamine → Acetate + UDP-3-O-(3-hydroxytetradecanoyl)-D-glucosamine  (cytosol)
   Genes: A1SE_RS21360 or WP_000595482.1

28. UDP-3-O-(3-hydroxymyristoyl)glucosamine acyltransferase, EC 2.3.1.191
   (R)-3-Hydroxytetradecanoyl-[acyl-carrier protein] + UDP-3-O-(3-hydroxytetradecanoyl)-D-glucosamine → acyl carrier protein + H+ + UDP-2,3-bis(3-hydroxytetradecanoyl)glucosamine  (cytosol)
   Genes: A1SE_RS20935

29. Lipid A disaccaride synthase, EC 2.4.1.182
   2,3-Bis(3-hydroxytetradecanoyl)-beta-D-glucosaminyl 1-phosphate + UDP-2,3-bis(3-hydroxytetradecanoyl)glucosamine → H+ + Lipid A Disaccharide + UDP  (cytosol)
   Genes: A1SE_RS20920 or WP_000139678.1

30. Tetraacyldisaccharide 4kinase, EC 2.7.1.130
   ATP + Lipid A Disaccharide → ADP + H+ + 2,3,23-Tetrakis(beta-hydroxymyristoyl)-D-glucosaminyl-1,6-beta-D-glucosamine 1,4-bisphosphate  (cytosol)
   Genes: WP_000570571.1 or A1SE_RS15275

31. UDP-sugar hydrolase, EC 3.6.1.45
   H2O + UDP-2,3-bis(3-hydroxytetradecanoyl)glucosamine → 2 H+ + 2,3-Bis(3-hydroxytetradecanoyl)-beta-D-glucosaminyl 1-phosphate + UMP  (cytosol)
   Genes: A1SE_RS18060